Glycerophospholipid metabolism in Escherichia coli P0298942 12 (part 1 of 2)
Subsystem of AGORA2 Escherichia coli P0298942 12, a genome-scale metabolic model of Escherichia coli P0298942 12, version 2.01. It holds 190 reactions and 28 genes.

1. 14-methyl-hexa-decanoyl-ACP[acyl-carrier-protein] transferase (AIHPDCOATA), EC 2.3.1.180
   14-methyl-hexa-decanoyl-ACP + Coenzyme A ⇌ acyl carrier protein + fa12coa,Anteiso-C17:0 CoA Anteisoheptadecanoyl-CoA  (cytosol)
   Genes: ECP029894212_RS18190

2. 2-methylbutanoyl-CoA[acyl-carrier-protein] transferase (2MBCOATA), EC 2.3.1.180
   2-methylbutanoyl-CoA(4-) + acyl carrier protein ⇌ 2-methylbutanoyl-ACP,2-methylbutyryl-ACP + Coenzyme A  (cytosol)
   Genes: ECP029894212_RS18190

3. 12-methyl-tetra-decanoyl-ACP[acyl-carrier-protein] transferase (AIPDCOATA), EC 2.3.1.180
   12-methyl-tetra-decanoyl-ACP + Coenzyme A ⇌ acyl carrier protein + fa4coa,Anteiso-C15:0 CoA Anteisopentadecanoyl-CoA  (cytosol)
   Genes: ECP029894212_RS18190

4. 2-methylpropionyl-CoA[acyl-carrier-protein] transferase (IBCOATA), EC 2.3.1.180
   acyl carrier protein + isobutyryl-CoA(4-) ⇌ 2-methylpropionyl-ACP,isobutyryl-ACP + Coenzyme A  (cytosol)
   Genes: ECP029894212_RS18190

5. 14-methyl-pentadecanoyl-ACP[acyl-carrier-protein] transferase (IHDCOATA), EC 2.3.1.180
   14-methyl-pentadecanoyl-ACP + Coenzyme A ⇌ acyl carrier protein + fa6coa,Iso-C16:0 CoA Isohexadecanoyl-CoA  (cytosol)
   Genes: ECP029894212_RS18190

6. 15-methyl-hexa-decanoyl-ACP[acyl-carrier-protein] transferase (IHPDCOATA), EC 2.3.1.180
   15-methyl-hexa-decanoyl-ACP + Coenzyme A ⇌ acyl carrier protein + fa11coa, Iso-C17:0 CoA Isoheptadecanoyl-CoA  (cytosol)
   Genes: ECP029894212_RS18190

7. 13-methyl-tetra-decanoyl-ACP[acyl-carrier-protein] transferase (IPDCOATA), EC 2.3.1.180
   13-methyl-tetra-decanoyl-ACP + Coenzyme A ⇌ acyl carrier protein + fa3coa,Iso-C15:0 CoA Isopentadecanoyl-CoA  (cytosol)
   Genes: ECP029894212_RS18190

8. 12-methyl-tridecanoyl-ACP[acyl-carrier-protein] transferase (ITDCOATA), EC 2.3.1.180
   12-methyl-tridecanoyl-ACP + Coenzyme A ⇌ acyl carrier protein + fa1coa,Iso-C14:0 CoA Isotetradecanoyl-CoA  (cytosol)
   Genes: ECP029894212_RS18190

9. 3-methylbutanoyl-CoA[acyl-carrier-protein] transferase (IVCOATA), EC 2.3.1.180
   acyl carrier protein + Isovaleryl-CoA ⇌ 3-methylbutanoyl-ACP,isovaleryl-ACP + Coenzyme A  (cytosol)
   Genes: ECP029894212_RS18190

10. hexadecanoyl-ACP[acyl-carrier-protein] transferase (PMTCOATA), EC 2.3.1.180
   Coenzyme A + Palmitoyl-ACP (n-C16:0ACP) ⇌ acyl carrier protein + Palmitoyl-CoA (n-C16:0CoA)  (cytosol)
   Genes: ECP029894212_RS18190

11. stearyl-ACP[acyl-carrier-protein] transferase (STCOATA), EC 2.3.1.180
   Coenzyme A + Octadecanoyl-ACP (n-C18:0ACP) ⇌ acyl carrier protein + Stearoyl-CoA (n-C18:0CoA)  (cytosol)
   Genes: ECP029894212_RS18190

12. tetradecanoyl-ACP[acyl-carrier-protein] transferase (TDCOATA), EC 2.3.1.180
   Coenzyme A + Myristoyl-ACP (n-C14:0ACP) ⇌ acyl carrier protein + Tetradecanoyl-CoA (n-C14:0CoA)  (cytosol)
   Genes: ECP029894212_RS18190

13. myristoyl-1-acylglycerol-3-phosphate O-acyltransferase (ACOAAGPAT140), EC 2.3.1.51
   1-tetradecanoyl-sn-glycerol 3-phosphate + Tetradecanoyl-CoA (n-C14:0CoA) → Coenzyme A + 1,2-ditetradecanoyl-sn-glycerol 3-phosphate  (cytosol)
   Genes: ECP029894212_RS08475

14. CDP-diacylglycerol synthetase (n-C14:0) (DASYN140), EC 2.7.7.41
   CTP + proton + 1,2-ditetradecanoyl-sn-glycerol 3-phosphate → CDP-1,2-ditetradecanoylglycerol + Diphosphate  (cytosol)
   Genes: ECP029894212_RS22795 or ECP029894212_RS16640

15. CDP-Diacylglycerol pyrophostatase (n-C14:0) (CDAPPA140), EC 3.6.1.26
   CDP-1,2-ditetradecanoylglycerol + Water → CMP + 2 proton + 1,2-ditetradecanoyl-sn-glycerol 3-phosphate  (cytosol)
   Genes: ECP029894212_RS04345

16. Phosphatidylglycerol synthase (n-C14:0) (PGSA140), EC 2.7.8.5
   CDP-1,2-ditetradecanoylglycerol + Glycerol 3-phosphate → CMP + proton + Phosphatidylglycerophosphate (ditetradecanoyl, n-C14:0)  (cytosol)
   Genes: ECP029894212_RS16645 or ECP029894212_RS14390

17. phosphatidylglycerol phosphate phosphatase (n-C14:0) (PGPP140), EC 3.1.3.27
   Water + Phosphatidylglycerophosphate (ditetradecanoyl, n-C14:0) → Phosphatidylglycerol (ditetradecanoyl, n-C14:0) + hydrogenphosphate  (cytosol)
   Genes: ECP029894212_RS21615 or ECP029894212_RS17095

18. myristoyl-cardiolipin synthase (CLPNS140), EC 2.7.8.-
   2 Phosphatidylglycerol (ditetradecanoyl, n-C14:0) ⇌ cardiolipin (tetratetradecanoyl, n-C14:0) + Glycerol  (cytosol)
   Genes: ECP029894212_RS19655 or ECP029894212_RS17545

19. palmitoyl-cardiolipin synthase (CLPNS160), EC 2.7.8.-
   2 Phosphatidylglycerol (dihexadecanoyl, n-C16:0) ⇌ cardiolipin (tetrahexadecanoyl, n-C16:0) + Glycerol  (cytosol)
   Genes: ECP029894212_RS19655 or ECP029894212_RS17545

20. stearoyl-cardiolipin synthase (CLPNS180), EC 2.7.8.-
   2 Phosphatidylglycerol (dioctadecanoyl, n-C18:0) ⇌ cardiolipin (tetraoctadecanoyl, n-C18:0) + Glycerol  (cytosol)
   Genes: ECP029894212_RS19655 or ECP029894212_RS17545

21. anteisopentadecanoyl-cardiolipin synthase (CLPNSAI15), EC 2.7.8.-
   2 Phosphatidylglycerol (12-methyl-tetradecanoyl, anteiso-C15) ⇌ cardiolipin (12-methyl-tetradecanoyl, anteiso-C15) + Glycerol  (cytosol)
   Genes: ECP029894212_RS19655 or ECP029894212_RS17545

22. anteisoheptadecanoyl-cardiolipin synthase (CLPNSAI17), EC 2.7.8.-
   2 Phosphatidylglycerol (14-methyl-hexadecanoyl, anteiso-C17) ⇌ cardiolipin (14-methyl-hexadecanoyl, anteiso-C17) + Glycerol  (cytosol)
   Genes: ECP029894212_RS17545 or ECP029894212_RS19655

23. isotetradecanoyl-cardiolipin synthase (CLPNSI14), EC 2.7.8.-
   2 Phosphatidylglycerol (12-methyltridecanoyl, iso-C14) ⇌ cardiolipin (12-methyl-tridecanoyl, iso-C14) + Glycerol  (cytosol)
   Genes: ECP029894212_RS17545 or ECP029894212_RS19655

24. isopentadecanoyl-cardiolipin synthase (CLPNSI15), EC 2.7.8.-
   2 Phosphatidylglycerol (13-methyltetradecanoyl, iso-C15) ⇌ cardiolipin (13-methyl-tetradecanoyl, iso-C15) + Glycerol  (cytosol)
   Genes: ECP029894212_RS17545 or ECP029894212_RS19655

25. isohexadecanoyl-cardiolipin synthase (CLPNSI16), EC 2.7.8.-
   2 Phosphatidylglycerol (14-methylpentadecanoyl, iso-C16) ⇌ cardiolipin (14-methyl-pentadecanoyl, iso-C16) + Glycerol  (cytosol)
   Genes: ECP029894212_RS19655 or ECP029894212_RS17545

26. isoheptadecanoyl-cardiolipin synthase (CLPNSI17), EC 2.7.8.-
   2 Phosphatidylglycerol (15-methyl-hexadecanoyl, iso-C17) ⇌ cardiolipin (15-methyl-hexadecanoyl, iso-C17) + Glycerol  (cytosol)
   Genes: ECP029894212_RS17545 or ECP029894212_RS19655

27. Glycerol dehydrogenase (GLYCDx), EC 1.1.1.6
   Glycerol + Nicotinamide adenine dinucleotide → glycerone + proton + Nicotinamide adenine dinucleotide - reduced  (cytosol)
   Genes: ECP029894212_RS20750 or ECP029894212_RS04205

28. Glycerol Kinase (GLYK), EC 2.7.1.30
   ATP + Glycerol → ADP + Glycerol 3-phosphate + proton  (cytosol)
   Genes: ECP029894212_RS04305

29. glycerol-3-phosphate acyltransferase (C12:0) (G3PAT120), EC 2.3.1.15
   Dodecanoyl-ACP (n-C12:0ACP) + Glycerol 3-phosphate → 1-acyl-sn-glycerol 3-phosphate(2-) + acyl carrier protein  (cytosol)
   Genes: ECP029894212_RS03540 or (ECP029894212_RS18200 and ECP029894212_RS08290)

30. 1-tetradecanoyl-sn-glycerol 3-phosphate O-acyltransferase (n-C12:0) (AGPAT120), EC 2.3.1.51
   1-acyl-sn-glycerol 3-phosphate(2-) + Dodecanoyl-ACP (n-C12:0ACP) → acyl carrier protein + 1,2-didodecanoyl-sn-glycerol 3-phosphate  (cytosol)
   Genes: ECP029894212_RS08475

31. CDP-diacylglycerol synthetase (n-C12:0) (DASYN120), EC 2.7.7.41
   CTP + proton + 1,2-didodecanoyl-sn-glycerol 3-phosphate → CDP-1,2-didodecanoylglycerol + Diphosphate  (cytosol)
   Genes: ECP029894212_RS16640 or ECP029894212_RS22795

32. CDP-Diacylglycerol pyrophostatase (n-C12:0) (CDAPPA120), EC 3.6.1.26
   CDP-1,2-didodecanoylglycerol + Water → CMP + 2 proton + 1,2-didodecanoyl-sn-glycerol 3-phosphate  (cytosol)
   Genes: ECP029894212_RS04345

33. Phosphatidylglycerol synthase (n-C12:0) (PGSA120), EC 2.7.8.5
   CDP-1,2-didodecanoylglycerol + Glycerol 3-phosphate → CMP + proton + Phosphatidylglycerophosphate (didodecanoyl, n-C12:0)  (cytosol)
   Genes: ECP029894212_RS14390 or ECP029894212_RS16645

34. phosphatidylglycerol phosphate phosphatase (n-C14:0) (PGPP120), EC 3.1.3.27
   Water + Phosphatidylglycerophosphate (didodecanoyl, n-C12:0) → Phosphatidylglycerol (didodecanoyl, n-C12:0) + hydrogenphosphate  (cytosol)
   Genes: ECP029894212_RS21615 or ECP029894212_RS17095

35. Phosphatidylserine syntase (n-C12:0) (PSSA120), EC 2.7.8.8
   CDP-1,2-didodecanoylglycerol + L-serine → CMP + proton + phosphatidylserine (didodecanoyl, n-C12:0)  (cytosol)
   Genes: ECP029894212_RS11030

36. Phosphatidylserine decarboxylase (n-C12:0) (PSD120), EC 4.1.1.65
   proton + phosphatidylserine (didodecanoyl, n-C12:0) → Carbon dioxide + phosphatidylethanolamine (didodecanoyl, n-C12:0)  (cytosol)
   Genes: ECP029894212_RS02845

37. Lysophospholipase L1 (2-acylglycerophosphotidate, n-C12:0) (LPLIPAL1A120), EC 3.1.1.5
   1-acyl-sn-glycerol 3-phosphate(2-) + Water → laurate + Glycerol 3-phosphate + proton  (cytosol)
   Genes: ECP029894212_RS04780

38. glycerol-3-phosphate acyltransferase (C14:0) (G3PAT140), EC 2.3.1.15
   Glycerol 3-phosphate + Myristoyl-ACP (n-C14:0ACP) → 1-tetradecanoyl-sn-glycerol 3-phosphate + acyl carrier protein  (cytosol)
   Genes: ECP029894212_RS03540 or (ECP029894212_RS18200 and ECP029894212_RS08290)

39. 1-tetradecanoyl-sn-glycerol 3-phosphate O-acyltransferase (n-C14:0) (AGPAT140), EC 2.3.1.51
   1-tetradecanoyl-sn-glycerol 3-phosphate + Myristoyl-ACP (n-C14:0ACP) → acyl carrier protein + 1,2-ditetradecanoyl-sn-glycerol 3-phosphate  (cytosol)
   Genes: ECP029894212_RS08475

40. Lysophospholipase L1 (2-acylglycerophosphotidate, n-C14:0) (LPLIPAL1A140), EC 3.1.1.5
   1-tetradecanoyl-sn-glycerol 3-phosphate + Water → Glycerol 3-phosphate + proton + tetradecanoate (n-C14:0)  (cytosol)
   Genes: ECP029894212_RS04780

41. glycerol-3-phosphate acyltransferase (C14:1) (G3PAT141), EC 2.3.1.15
   Glycerol 3-phosphate + cis-tetradec-7-enoyl-[acyl-carrier protein] (n-C14:1) → 1-tetradec-7-enoyl-sn-glycerol 3-phosphate + acyl carrier protein  (cytosol)
   Genes: ECP029894212_RS03540 or (ECP029894212_RS08290 and ECP029894212_RS18200)

42. 1-tetradec-7-enoyl-sn-glycerol 3-phosphate O-acyltransferase (n-C14:1) (AGPAT141), EC 2.3.1.51
   1-tetradec-7-enoyl-sn-glycerol 3-phosphate + cis-tetradec-7-enoyl-[acyl-carrier protein] (n-C14:1) → acyl carrier protein + 1,2-ditetradec-7-enoyl-sn-glycerol 3-phosphate  (cytosol)
   Genes: ECP029894212_RS08475

43. CDP-diacylglycerol synthetase (n-C14:1) (DASYN141), EC 2.7.7.41
   CTP + proton + 1,2-ditetradec-7-enoyl-sn-glycerol 3-phosphate → CDP-1,2-ditetradec-7-enoylglycerol + Diphosphate  (cytosol)
   Genes: ECP029894212_RS22795 or ECP029894212_RS16640

44. CDP-Diacylglycerol pyrophostatase (n-C14:1) (CDAPPA141), EC 3.6.1.26
   CDP-1,2-ditetradec-7-enoylglycerol + Water → CMP + 2 proton + 1,2-ditetradec-7-enoyl-sn-glycerol 3-phosphate  (cytosol)
   Genes: ECP029894212_RS04345

45. Phosphatidylglycerol synthase (n-C14:1) (PGSA141), EC 2.7.8.5
   CDP-1,2-ditetradec-7-enoylglycerol + Glycerol 3-phosphate → CMP + proton + Phosphatidylglycerophosphate (ditetradec-7-enoyl, n-C14:1)  (cytosol)
   Genes: ECP029894212_RS14390 or ECP029894212_RS16645

46. phosphatidylglycerol phosphate phosphatase (n-C14:1) (PGPP141), EC 3.1.3.27
   Water + Phosphatidylglycerophosphate (ditetradec-7-enoyl, n-C14:1) → Phosphatidylglycerol (ditetradec-7-enoyl, n-C14:1) + hydrogenphosphate  (cytosol)
   Genes: ECP029894212_RS21615 or ECP029894212_RS17095

47. Phosphatidylserine syntase (n-C14:1) (PSSA141), EC 2.7.8.8
   CDP-1,2-ditetradec-7-enoylglycerol + L-serine → CMP + proton + phosphatidylserine (ditetradec-7-enoyl, n-C14:1)  (cytosol)
   Genes: ECP029894212_RS11030

48. Phosphatidylserine decarboxylase (n-C14:1) (PSD141), EC 4.1.1.65
   proton + phosphatidylserine (ditetradec-7-enoyl, n-C14:1) → Carbon dioxide + phosphatidylethanolamine (ditetradec-7-enoyl, n-C14:1)  (cytosol)
   Genes: ECP029894212_RS02845

49. Lysophospholipase L1 (2-acylglycerophosphotidate, n-C14:1) (LPLIPAL1A141), EC 3.1.1.5
   1-tetradec-7-enoyl-sn-glycerol 3-phosphate + Water → Glycerol 3-phosphate + proton + tetradecenoate (n-C14:1)  (cytosol)
   Genes: ECP029894212_RS04780

50. glycerol-3-phosphate acyltransferase (C16:0) (G3PAT160), EC 2.3.1.15
   Glycerol 3-phosphate + Palmitoyl-ACP (n-C16:0ACP) → 1-hexadecanoyl-sn-glycerol 3-phosphate + acyl carrier protein  (cytosol)
   Genes: ECP029894212_RS03540 or (ECP029894212_RS08290 and ECP029894212_RS18200)

51. palmitoyl-1-acylglycerol-3-phosphate O-acyltransferase (ACOAAGPAT160), EC 2.3.1.51
   1-hexadecanoyl-sn-glycerol 3-phosphate + Palmitoyl-CoA (n-C16:0CoA) → Coenzyme A + 1,2-dihexadecanoyl-sn-glycerol 3-phosphate  (cytosol)
   Genes: ECP029894212_RS08475

52. CDP-diacylglycerol synthetase (n-C16:0) (DASYN160), EC 2.7.7.41
   CTP + proton + 1,2-dihexadecanoyl-sn-glycerol 3-phosphate → CDP-1,2-dihexadecanoylglycerol + Diphosphate  (cytosol)
   Genes: ECP029894212_RS16640 or ECP029894212_RS22795

53. CDP-Diacylglycerol pyrophostatase (n-C16:0) (CDAPPA160), EC 3.6.1.26
   CDP-1,2-dihexadecanoylglycerol + Water → CMP + 2 proton + 1,2-dihexadecanoyl-sn-glycerol 3-phosphate  (cytosol)
   Genes: ECP029894212_RS04345

54. Phosphatidylglycerol synthase (n-C16:0) (PGSA160), EC 2.7.8.5
   CDP-1,2-dihexadecanoylglycerol + Glycerol 3-phosphate → CMP + proton + Phosphatidylglycerophosphate (dihexadecanoyl, n-C16:0)  (cytosol)
   Genes: ECP029894212_RS16645 or ECP029894212_RS14390

55. phosphatidylglycerol phosphate phosphatase (n-C16:0) (PGPP160), EC 3.1.3.27
   Water + Phosphatidylglycerophosphate (dihexadecanoyl, n-C16:0) → Phosphatidylglycerol (dihexadecanoyl, n-C16:0) + hydrogenphosphate  (cytosol)
   Genes: ECP029894212_RS21615 or ECP029894212_RS17095

56. Phosphatidylserine syntase (n-C16:0) (PSSA160), EC 2.7.8.8
   CDP-1,2-dihexadecanoylglycerol + L-serine → CMP + proton + phosphatidylserine (dihexadecanoyl, n-C16:0)  (cytosol)
   Genes: ECP029894212_RS11030

57. Phosphatidylserine decarboxylase (n-C16:0) (PSD160), EC 4.1.1.65
   proton + phosphatidylserine (dihexadecanoyl, n-C16:0) → Carbon dioxide + phosphatidylethanolamine (dihexadecanoyl, n-C16:0)  (cytosol)
   Genes: ECP029894212_RS02845

58. 1-hexadecanoyl-sn-glycerol 3-phosphate O-acyltransferase (n-C16:0) (AGPAT160), EC 2.3.1.51
   1-hexadecanoyl-sn-glycerol 3-phosphate + Palmitoyl-ACP (n-C16:0ACP) → acyl carrier protein + 1,2-dihexadecanoyl-sn-glycerol 3-phosphate  (cytosol)
   Genes: ECP029894212_RS08475

59. Lysophospholipase L1 (2-acylglycerophosphotidate, n-C16:0) (LPLIPAL1A160), EC 3.1.1.5
   1-hexadecanoyl-sn-glycerol 3-phosphate + Water → Glycerol 3-phosphate + proton + Hexadecanoate (n-C16:0)  (cytosol)
   Genes: ECP029894212_RS04780

60. glycerol-3-phosphate acyltransferase (C16:1) (G3PAT161), EC 2.3.1.15
   Glycerol 3-phosphate + cis-hexadec-9-enoyl-[acyl-carrier protein] (n-C16:1) → 1-hexadec-9-enoyl-sn-glycerol 3-phosphate + acyl carrier protein  (cytosol)
   Genes: ECP029894212_RS03540 or (ECP029894212_RS08290 and ECP029894212_RS18200)

61. 1-hexadec-7-enoyl-sn-glycerol 3-phosphate O-acyltransferase (n-C16:1) (AGPAT161), EC 2.3.1.51
   1-hexadec-9-enoyl-sn-glycerol 3-phosphate + cis-hexadec-9-enoyl-[acyl-carrier protein] (n-C16:1) → acyl carrier protein + 1,2-dihexadec-9-enoyl-sn-glycerol 3-phosphate  (cytosol)
   Genes: ECP029894212_RS08475

62. CDP-diacylglycerol synthetase (n-C16:1) (DASYN161), EC 2.7.7.41
   CTP + proton + 1,2-dihexadec-9-enoyl-sn-glycerol 3-phosphate → CDP-1,2-dihexadec-9-enoylglycerol + Diphosphate  (cytosol)
   Genes: ECP029894212_RS16640 or ECP029894212_RS22795

63. CDP-Diacylglycerol pyrophostatase (n-C16:1) (CDAPPA161), EC 3.6.1.26
   CDP-1,2-dihexadec-9-enoylglycerol + Water → CMP + 2 proton + 1,2-dihexadec-9-enoyl-sn-glycerol 3-phosphate  (cytosol)
   Genes: ECP029894212_RS04345

64. Phosphatidylglycerol synthase (n-C16:1) (PGSA161), EC 2.7.8.5
   CDP-1,2-dihexadec-9-enoylglycerol + Glycerol 3-phosphate → CMP + proton + Phosphatidylglycerophosphate (dihexadec-9-enoyl, n-C16:1)  (cytosol)
   Genes: ECP029894212_RS14390 or ECP029894212_RS16645

65. phosphatidylglycerol phosphate phosphatase (n-C16:1) (PGPP161), EC 3.1.3.27
   Water + Phosphatidylglycerophosphate (dihexadec-9-enoyl, n-C16:1) → Phosphatidylglycerol (dihexadec-9-enoyl, n-C16:1) + hydrogenphosphate  (cytosol)
   Genes: ECP029894212_RS21615 or ECP029894212_RS17095

66. Phosphatidylserine syntase (n-C16:1) (PSSA161), EC 2.7.8.8
   CDP-1,2-dihexadec-9-enoylglycerol + L-serine → CMP + proton + phosphatidylserine (dihexadec-9-enoyl, n-C16:1)  (cytosol)
   Genes: ECP029894212_RS11030

67. Phosphatidylserine decarboxylase (n-C16:1) (PSD161), EC 4.1.1.65
   proton + phosphatidylserine (dihexadec-9-enoyl, n-C16:1) → Carbon dioxide + phosphatidylethanolamine (dihexadec-9enoyl, n-C16:1)  (cytosol)
   Genes: ECP029894212_RS02845

68. Lysophospholipase L1 (2-acylglycerophosphotidate, n-C16:1) (LPLIPAL1A161), EC 3.1.1.5
   1-hexadec-9-enoyl-sn-glycerol 3-phosphate + Water → Glycerol 3-phosphate + proton + Hexadecenoate (n-C16:1)  (cytosol)
   Genes: ECP029894212_RS04780

69. glycerol-3-phosphate acyltransferase (C18:0) (G3PAT180), EC 2.3.1.15
   Glycerol 3-phosphate + Octadecanoyl-ACP (n-C18:0ACP) → 1-octadecanoyl-sn-glycerol 3-phosphate + acyl carrier protein  (cytosol)
   Genes: ECP029894212_RS03540 or (ECP029894212_RS18200 and ECP029894212_RS08290)

70. stearoyl-1-acylglycerol-3-phosphate O-acyltransferase (ACOAAGPAT180), EC 2.3.1.51
   1-octadecanoyl-sn-glycerol 3-phosphate + Stearoyl-CoA (n-C18:0CoA) → Coenzyme A + 1,2-dioctadecanoyl-sn-glycerol 3-phosphate  (cytosol)
   Genes: ECP029894212_RS08475

71. CDP-diacylglycerol synthetase (n-C18:0) (DASYN180), EC 2.7.7.41
   CTP + proton + 1,2-dioctadecanoyl-sn-glycerol 3-phosphate → CDP-1,2-dioctadecanoylglycerol + Diphosphate  (cytosol)
   Genes: ECP029894212_RS16640 or ECP029894212_RS22795

72. CDP-Diacylglycerol pyrophostatase (n-C18:0) (CDAPPA180), EC 3.6.1.26
   CDP-1,2-dioctadecanoylglycerol + Water → CMP + 2 proton + 1,2-dioctadecanoyl-sn-glycerol 3-phosphate  (cytosol)
   Genes: ECP029894212_RS04345

73. Phosphatidylglycerol synthase (n-C18:0) (PGSA180), EC 2.7.8.5
   CDP-1,2-dioctadecanoylglycerol + Glycerol 3-phosphate → CMP + proton + Phosphatidylglycerophosphate (dioctadecanoyl, n-C18:0)  (cytosol)
   Genes: ECP029894212_RS14390 or ECP029894212_RS16645

74. phosphatidylglycerol phosphate phosphatase (n-C18:0) (PGPP180), EC 3.1.3.27
   Water + Phosphatidylglycerophosphate (dioctadecanoyl, n-C18:0) → Phosphatidylglycerol (dioctadecanoyl, n-C18:0) + hydrogenphosphate  (cytosol)
   Genes: ECP029894212_RS21615 or ECP029894212_RS17095

75. Phosphatidylserine syntase (n-C18:0) (PSSA180), EC 2.7.8.8
   CDP-1,2-dioctadecanoylglycerol + L-serine → CMP + proton + phosphatidylserine (dioctadecanoyl, n-C18:0)  (cytosol)
   Genes: ECP029894212_RS11030

76. Phosphatidylserine decarboxylase (n-C18:0) (PSD180), EC 4.1.1.65
   proton + phosphatidylserine (dioctadecanoyl, n-C18:0) → Carbon dioxide + phosphatidylethanolamine (dioctadecanoyl, n-C18:0)  (cytosol)
   Genes: ECP029894212_RS02845

77. 1-octadecanoyl-sn-glycerol 3-phosphate O-acyltransferase (n-C18:0) (AGPAT180), EC 2.3.1.51
   1-octadecanoyl-sn-glycerol 3-phosphate + Octadecanoyl-ACP (n-C18:0ACP) → acyl carrier protein + 1,2-dioctadecanoyl-sn-glycerol 3-phosphate  (cytosol)
   Genes: ECP029894212_RS08475

78. Lysophospholipase L1 (2-acylglycerophosphotidate, n-C18:0) (LPLIPAL1A180), EC 3.1.1.5
   1-octadecanoyl-sn-glycerol 3-phosphate + Water → Glycerol 3-phosphate + proton + octadecanoate (n-C18:0)  (cytosol)
   Genes: ECP029894212_RS04780

79. glycerol-3-phosphate acyltransferase (C18:1) (G3PAT181), EC 2.3.1.15
   Glycerol 3-phosphate + cis-octadec-11-enoyl-[acyl-carrier protein] (n-C18:1) → 1-octadec-11-enoyl-sn-glycerol 3-phosphate + acyl carrier protein  (cytosol)
   Genes: ECP029894212_RS03540 or (ECP029894212_RS08290 and ECP029894212_RS18200)

80. 1-octadec-7-enoyl-sn-glycerol 3-phosphate O-acyltransferase (n-C18:1) (AGPAT181), EC 2.3.1.51
   1-octadec-11-enoyl-sn-glycerol 3-phosphate + cis-octadec-11-enoyl-[acyl-carrier protein] (n-C18:1) → acyl carrier protein + 1,2-dioctadec-11-enoyl-sn-glycerol 3-phosphate  (cytosol)
   Genes: ECP029894212_RS08475

81. CDP-diacylglycerol synthetase (n-C18:1) (DASYN181), EC 2.7.7.41
   CTP + proton + 1,2-dioctadec-11-enoyl-sn-glycerol 3-phosphate → CDP-1,2-dioctadec-11-enoylglycerol + Diphosphate  (cytosol)
   Genes: ECP029894212_RS22795 or ECP029894212_RS16640

82. CDP-Diacylglycerol pyrophostatase (n-C18:1) (CDAPPA181), EC 3.6.1.26
   CDP-1,2-dioctadec-11-enoylglycerol + Water → CMP + 2 proton + 1,2-dioctadec-11-enoyl-sn-glycerol 3-phosphate  (cytosol)
   Genes: ECP029894212_RS04345

83. Phosphatidylglycerol synthase (n-C18:1) (PGSA181), EC 2.7.8.5
   CDP-1,2-dioctadec-11-enoylglycerol + Glycerol 3-phosphate → CMP + proton + Phosphatidylglycerophosphate (dioctadec-11-enoyl, n-C18:1)  (cytosol)
   Genes: ECP029894212_RS16645 or ECP029894212_RS14390

84. phosphatidylglycerol phosphate phosphatase (n-C18:1) (PGPP181), EC 3.1.3.27
   Water + Phosphatidylglycerophosphate (dioctadec-11-enoyl, n-C18:1) → Phosphatidylglycerol (dioctadec-11-enoyl, n-C18:1) + hydrogenphosphate  (cytosol)
   Genes: ECP029894212_RS21615 or ECP029894212_RS17095

85. Phosphatidylserine syntase (n-C18:1) (PSSA181), EC 2.7.8.8
   CDP-1,2-dioctadec-11-enoylglycerol + L-serine → CMP + proton + phosphatidylserine (dioctadec-11-enoyl, n-C18:1)  (cytosol)
   Genes: ECP029894212_RS11030

86. Phosphatidylserine decarboxylase (n-C18:1) (PSD181), EC 4.1.1.65
   proton + phosphatidylserine (dioctadec-11-enoyl, n-C18:1) → Carbon dioxide + phosphatidylethanolamine (dioctadec-11-enoyl, n-C18:1)  (cytosol)
   Genes: ECP029894212_RS02845

87. Lysophospholipase L1 (2-acylglycerophosphotidate, n-C18:1) (LPLIPAL1A181), EC 3.1.1.5
   1-octadec-11-enoyl-sn-glycerol 3-phosphate + Water → Glycerol 3-phosphate + proton + octadecenoate (n-C18:1)  (cytosol)
   Genes: ECP029894212_RS04780

88. anteisopentadecanoyl-glycerol-3-phosphate O-acyltransferase (G3PATAI15), EC 2.3.1.15
   fa4coa,Anteiso-C15:0 CoA Anteisopentadecanoyl-CoA + Glycerol 3-phosphate + proton → 1-anteisopentadecanoyl-sn-glycerol 3-phosphate (12-methyl-tetradecanoyl, anteiso-C15) + Coenzyme A  (cytosol)
   Genes: ECP029894212_RS03540 or (ECP029894212_RS08290 and ECP029894212_RS18200)

89. anteisopentadecanoyl-1-acylglycerol-3-phosphate O-acyltransferase (ACOAAGPATAI15), EC 2.3.1.51
   1-anteisopentadecanoyl-sn-glycerol 3-phosphate (12-methyl-tetradecanoyl, anteiso-C15) + fa4coa,Anteiso-C15:0 CoA Anteisopentadecanoyl-CoA → Coenzyme A + proton + 1,2-dianteisopentadecanoyl-sn-glycerol 3-phosphate (12-methyl-tetradecanoyl, anteiso-C15)  (cytosol)
   Genes: ECP029894212_RS08475

90. anteisopentadecanoyl-phosphatidate cytidylyltransferase (DASYNAI15), EC 2.7.7.41
   CTP + proton + 1,2-dianteisopentadecanoyl-sn-glycerol 3-phosphate (12-methyl-tetradecanoyl, anteiso-C15) → CDP-1,2-dianteisopentadecanoylglycerol (12-methyl-tetradecanoyl, anteiso-C15) + Diphosphate  (cytosol)
   Genes: ECP029894212_RS16640 or ECP029894212_RS22795

91. anteisopentadecanoyl-CDPdiacylglycerolsn-glycerol-3-phosphate 3-phosphatidyltransferase (PGSAAI15), EC 2.7.8.5
   CDP-1,2-dianteisopentadecanoylglycerol (12-methyl-tetradecanoyl, anteiso-C15) + Glycerol 3-phosphate → CMP + proton + Phosphatidylglycerophosphate (12-methyl-tetradecanoyl, anteiso-C15)  (cytosol)
   Genes: ECP029894212_RS14390 or ECP029894212_RS16645

92. anteisopentadecanoyl-Phosphatidylglycerophosphate phosphohydrolase (PGPPAI15), EC 3.1.3.27
   Water + Phosphatidylglycerophosphate (12-methyl-tetradecanoyl, anteiso-C15) → Phosphatidylglycerol (12-methyl-tetradecanoyl, anteiso-C15) + hydrogenphosphate  (cytosol)
   Genes: ECP029894212_RS21615 or ECP029894212_RS17095

93. anteisopentadecanoyl-CDPdiacylglycerol-serine O-phosphatidyltransferase (PSSAAI15), EC 2.7.8.8
   CDP-1,2-dianteisopentadecanoylglycerol (12-methyl-tetradecanoyl, anteiso-C15) + L-serine → CMP + proton + Phosphatidylserine (12-methyl-tetradecanoyl, anteiso-C15)  (cytosol)
   Genes: ECP029894212_RS11030

94. anteisopentadecanoyl-phosphatidylserine decarboxylase (PSDAI15), EC 4.1.1.65
   proton + Phosphatidylserine (12-methyl-tetradecanoyl, anteiso-C15) → Carbon dioxide + Phosphatidylethanolamine (12-methyl-tetradecanoyl, anteiso-C15)  (cytosol)
   Genes: ECP029894212_RS02845

95. anteisoheptadecanoyl-glycerol-3-phosphate O-acyltransferase (G3PATAI17), EC 2.3.1.15
   fa12coa,Anteiso-C17:0 CoA Anteisoheptadecanoyl-CoA + Glycerol 3-phosphate → 1-anteisoheptadecanoyl-sn-glycerol 3-phosphate (14-methyl-hexadecanoyl, anteiso-C17) + Coenzyme A  (cytosol)
   Genes: ECP029894212_RS03540 or (ECP029894212_RS08290 and ECP029894212_RS18200)

96. anteisoheptadecanoyl-1-acylglycerol-3-phosphate O-acyltransferase (ACOAAGPATAI17), EC 2.3.1.51
   1-anteisoheptadecanoyl-sn-glycerol 3-phosphate (14-methyl-hexadecanoyl, anteiso-C17) + fa12coa,Anteiso-C17:0 CoA Anteisoheptadecanoyl-CoA → Coenzyme A + 1,2-dianteisoheptadecanoyl-sn-glycerol 3-phosphate (14-methyl-hexadecanoyl, anteiso-C17)  (cytosol)
   Genes: ECP029894212_RS08475

97. anteisoheptadecanoyl-phosphatidate cytidylyltransferase (DASYNAI17), EC 2.7.7.41
   CTP + proton + 1,2-dianteisoheptadecanoyl-sn-glycerol 3-phosphate (14-methyl-hexadecanoyl, anteiso-C17) → CDP-1,2-dianteisoheptadecanoylglycerol (14-methyl-hexadecanoyl, anteiso-C17) + Diphosphate  (cytosol)
   Genes: ECP029894212_RS22795 or ECP029894212_RS16640

98. anteisoheptadecanoyl-CDPdiacylglycerolsn-glycerol-3-phosphate 3-phosphatidyltransferase (PGSAAI17), EC 2.7.8.5
   CDP-1,2-dianteisoheptadecanoylglycerol (14-methyl-hexadecanoyl, anteiso-C17) + Glycerol 3-phosphate → CMP + proton + Phosphatidylglycerophosphate (14-methyl-hexadecanoyl, anteiso-C17)  (cytosol)
   Genes: ECP029894212_RS14390 or ECP029894212_RS16645